Pathway: Exopolysaccharide biosynthesis - Listeria ivanovii WSLC3009
KEGG pathway liw00543
Organism: Listeria ivanovii WSLC3009 (Prokaryotes > Bacteria > Bacilli > Listeria)
Projected from a reference pathway through KEGG orthologs, so not all of it need apply to this organism.
Only part of this genome's gene assignments is listed here.
Class: Metabolism > Glycan biosynthesis and metabolism

[Genes]
  AX25_01420: serine acetyltransferase [K00640; EC 2.3.1.30]
  AX25_04930: UDP-phosphate N-acetylglucosaminyl 1-phosphate transferase [K02851; EC 2.7.8.33, 2.7.8.35]
  AX25_13005: glycosyl transferase [K02851; EC 2.7.8.33, 2.7.8.35]
